Aromatic Acid Breakdown in Dechlorosoma suillum PS
Subsystem of EMBL GEMs Dechlorosoma suillum PS, a genome-scale metabolic model of Dechlorosoma suillum PS. It holds 3 reactions and 2 genes.
The model file names no subsystems; reactions are grouped by the subsystem or pathway that their identifiers have in BiGG, VMH, KEGG or MetaCyc, so a group may be only a fragment of its pathway.

1. HPA permease
   H+ [periplasm] + 3 Hydroxyphenylacetic acid [periplasm] => H+ [cytosol] + 3 Hydroxyphenylacetic acid [cytosol]
   Genes: WP_014237267.1

2. HPA monooxygenase, EC 1.14.14.9
   H+ + NADH + O2 + 3 Hydroxyphenylacetic acid => H2O + NAD+ + 3-4-Dihydroxyphenylacetate  (cytosol)

3. Phenylacetic acid transport via outer membrane porin
   Phenylacetic acid [extracellular space] <=> Phenylacetic acid [periplasm]
   Genes: WP_014235909.1

Genes: WP_014237267.1, WP_014235909.1